A KEGG organism pathway
Organism: Rhodococcus sp. M8 (Prokaryotes > Bacteria > Actinomycetota > Rhodococcus)
The steps and any description are KEGG's general ones. This genome's genes are matched to them by orthology.
Only part of this genome's gene assignments is listed here.

## Reaction sequence 1 (genes listed for only part of it)
Step 1: Xanthine => Urate. Xanthine + NAD+ + H2O <=> Urate + NADH + H+ (R02103, EC 1.17.1.4). Catalysed by xanthine dehydrogenase YagS FAD-binding subunit: ISO16_06340.
Step 2: Urate => 5-Hydroxyisourate. Urate + Oxygen + H2O <=> 5-Hydroxyisourate + Hydrogen peroxide (R02106, EC 1.7.3.3). Catalysed by urate oxidase: pucL (ISO16_15945).
Step 3: 5-Hydroxyisourate => 5-Hydroxy-2-oxo-4-ureido-2,5-dihydro-1H-imidazole-5-carboxylate. 5-Hydroxyisourate + H2O <=> 5-Hydroxy-2-oxo-4-ureido-2,5-dihydro-1H-imidazole-5-carboxylate (R06601, EC 3.5.2.17). Catalysed by 5-hydroxyisourate hydrolase: uraH (ISO16_15950).
Step 4: 5-Hydroxy-2-oxo-4-ureido-2,5-dihydro-1H-imidazole-5-carboxylate => (S)-Allantoin. 5-Hydroxy-2-oxo-4-ureido-2,5-dihydro-1H-imidazole-5-carboxylate <=> (S)-Allantoin + CO2 (R06604, EC 4.1.1.97). Catalysed by 2-oxo-4-hydroxy-4-carboxy-5-ureidoimidazoline decarboxylase: uraD (ISO16_15955).
Step 5: (S)-Allantoin <=> Allantoate. (S)-Allantoin + H2O <=> Allantoate (R02425, EC 3.5.2.5). Catalysed by allantoinase: allB (ISO16_15845).
Step 6: Allantoate <=> Urea. Reaction R02422.

## Reaction sequence 2 (genes listed for only part of it)
Step 1: IMP => Xanthosine 5'-phosphate. Reaction R01130.
Step 2: Xanthosine 5'-phosphate => GMP. ATP + Xanthosine 5'-phosphate + Ammonia <=> AMP + Diphosphate + GMP (R01230, EC 6.3.5.2). Catalysed by GMP synthase (glutamine-hydrolysing): ISO16_26690. Alternatively: ATP + Xanthosine 5'-phosphate + L-Glutamine + H2O <=> AMP + Diphosphate + GMP + L-Glutamate (R01231, EC 6.3.5.2). Catalysed by GMP synthase (glutamine-hydrolysing): ISO16_26690.
Step 3: GMP <=> GDP. Reaction R00332.
Step 4: GDP <=> GTP. ATP + GDP <=> ADP + GTP (R00330, EC 2.7.4.6). Catalysed by nucleoside-diphosphate kinase: ndk (ISO16_00790).

## Further reactions
5'-Phosphoribosyl-N-formylglycinamide => 2-(Formamido)-N1-(5'-phosphoribosyl)acetamidine. ATP + 5'-Phosphoribosyl-N-formylglycinamide + L-Glutamine + H2O <=> ADP + Orthophosphate + 2-(Formamido)-N1-(5'-phosphoribosyl)acetamidine + L-Glutamate (R04463, EC 6.3.5.3). Catalysed by phosphoribosylformylglycinamidine synthase subunit PurS: purS (ISO16_22525); phosphoribosylformylglycinamidine synthase subunit PurQ / glutaminase: purQ (ISO16_22530); phosphoribosylformylglycinamidine synthase subunit PurL: purL (ISO16_22585).
1-(5'-Phosphoribosyl)-5-amino-4-imidazolecarboxamide => 1-(5'-Phosphoribosyl)-5-formamido-4-imidazolecarboxamide. 10-Formyltetrahydrofolate + 1-(5'-Phosphoribosyl)-5-amino-4-imidazolecarboxamide <=> Tetrahydrofolate + 1-(5'-Phosphoribosyl)-5-formamido-4-imidazolecarboxamide (R04560, EC 2.1.2.3). Catalysed by phosphoribosylaminoimidazolecarboxamide formyltransferase / IMP cyclohydrolase: purH (ISO16_24295).
1-(5'-Phosphoribosyl)-5-formamido-4-imidazolecarboxamide <=> IMP. IMP + H2O <=> 1-(5'-Phosphoribosyl)-5-formamido-4-imidazolecarboxamide (R01127, EC 3.5.4.10). Catalysed by phosphoribosylaminoimidazolecarboxamide formyltransferase / IMP cyclohydrolase: purH.
Hypoxanthine => Xanthine. Hypoxanthine + NAD+ + H2O <=> Xanthine + NADH + H+ (R01768, EC 1.17.1.4). Catalysed by xanthine dehydrogenase YagS FAD-binding subunit: ISO16_06340.
ADP <=> ATP. ATP + NDP <=> ADP + Nucleoside triphosphate (R00331, EC 2.7.4.6). Catalysed by nucleoside-diphosphate kinase: ndk.
Hypoxanthine => IMP. IMP + Diphosphate <=> Hypoxanthine + 5-Phospho-alpha-D-ribose 1-diphosphate (R01132, EC 2.4.2.8). Catalysed by hypoxanthine phosphoribosyltransferase: hpt (ISO16_20725).
dADP <=> dATP. ATP + dADP <=> ADP + dATP (R01137, EC 2.7.4.6). Catalysed by nucleoside-diphosphate kinase: ndk.
Xanthine => Xanthosine 5'-phosphate. Xanthosine 5'-phosphate + Diphosphate <=> Xanthine + 5-Phospho-alpha-D-ribose 1-diphosphate (R02142, EC 2.4.2.8). Catalysed by hypoxanthine phosphoribosyltransferase: hpt.
ATP => 3',5'-Cyclic AMP. ATP <=> 3',5'-Cyclic AMP + Diphosphate (R00089, EC 4.6.1.1). Catalysed by adenylate cyclase: ISO16_12695, ISO16_13485.
GMP => IMP. IMP + Ammonia + NADP+ <=> GMP + NADPH + H+ (R01134, EC 1.7.1.7). Catalysed by GMP reductase: ISO16_03715.
Guanine => GMP. GMP + Diphosphate <=> Guanine + 5-Phospho-alpha-D-ribose 1-diphosphate (R01229, EC 2.4.2.8). Catalysed by hypoxanthine phosphoribosyltransferase: hpt.
dGDP <=> dGTP. ATP + dGDP <=> ADP + dGTP (R01857, EC 2.7.4.6). Catalysed by nucleoside-diphosphate kinase: ndk.
dGTP => dGMP. dGTP + H2O <=> dGMP + Diphosphate (R01855, EC 3.6.1.-). Catalysed by XTP/dITP diphosphohydrolase: rdgB (ISO16_00165).
dZDP => dZTP. dZDP + ATP <=> dZTP + ADP (R12853, EC 2.7.4.6). Catalysed by nucleoside-diphosphate kinase: ndk.
GTP => Guanosine 3'-diphosphate 5'-triphosphate. ATP + GTP <=> AMP + Guanosine 3'-diphosphate 5'-triphosphate (R00429, EC 2.7.6.5). Catalysed by GTP pyrophosphokinase: ISO16_13415.
GTP => 3',5'-Cyclic GMP. GTP <=> 3',5'-Cyclic GMP + Diphosphate (R00434, EC 4.6.1.1). Catalysed by adenylate cyclase: ISO16_12695, ISO16_13485.
IDP <=> ITP. ATP + IDP <=> ADP + ITP (R00722, EC 2.7.4.6). Catalysed by nucleoside-diphosphate kinase: ndk.
ITP => IMP. ITP + H2O <=> IMP + Diphosphate (R00720, EC 3.6.1.66). Catalysed by XTP/dITP diphosphohydrolase: rdgB.
XTP => Xanthosine 5'-phosphate. XTP + H2O <=> Xanthosine 5'-phosphate + Diphosphate (R02720, EC 3.6.1.66). Catalysed by XTP/dITP diphosphohydrolase: rdgB.
dIDP <=> dITP. ATP + dIDP <=> ADP + dITP (R03530, EC 2.7.4.6). Catalysed by nucleoside-diphosphate kinase: ndk.
dITP => 2'-Deoxyinosine 5'-phosphate. dITP + H2O <=> 2'-Deoxyinosine 5'-phosphate + Diphosphate (R03531, EC 3.6.1.66). Catalysed by XTP/dITP diphosphohydrolase: rdgB.
Sulfate => Adenylyl sulfate. ATP + Sulfate <=> Diphosphate + Adenylyl sulfate (R00529, EC 2.7.7.4). Catalysed by bifunctional enzyme CysN/CysC: cysC (ISO16_27605).
Adenylyl sulfate => 3'-Phosphoadenylyl sulfate. ATP + Adenylyl sulfate <=> ADP + 3'-Phosphoadenylyl sulfate (R00509, EC 2.7.1.25). Catalysed by bifunctional enzyme CysN/CysC: cysC.

This pathway is Purine metabolism - Rhodococcus sp. M8.
KEGG pathway rhmm00230
Class: Metabolism > Nucleotide metabolism

## Modules complete in this genome
De novo purine biosynthesis, PRPP + glutamine => IMP (M00048)
Adenine ribonucleotide biosynthesis, IMP => ADP,ATP (M00049)
Purine degradation, xanthine => urea (M00546)
